One subsystem of 784613.4 (emmamglass/ProbioticsAndWomensHealth), a genome-scale metabolic model of Lactobacillus delbrueckii subsp. bulgaricus PB2003/044-T3-4: 7 reactions and 4 genes.
The model file names no subsystems; reactions are grouped by the subsystem or pathway that their identifiers have in BiGG, VMH, KEGG or MetaCyc, so a group may be only a fragment of its pathway.
Gene identifiers with a prefix, such as rhj:HZY79_12550, appear to be sequence matches in KEGG and can belong to other species.

1. NAD-dependent threonine 4-phosphate dehydrogenase, EC 1.1.1.262
   4-(Phosphonooxy)-threonine + NAD <-> 2-Amino-3-oxo-4-phosphonooxybutyrate + NADH + H+  (cytosol)
   Genes: rhj:HZY79_12550

2. rxn05116
   H+ + 2-Amino-3-oxo-4-phosphonooxybutyrate -> 3-Amino-2-oxopropyl phosphate + CO2  (cytosol)
   Genes: rhj:HZY79_12550

3. Rxnbwi-11.D, EC 2.7.1.35
   Pyridoxal + ATP <-> Pyridoxal phosphate + ADP + H+  (cytosol)
   Genes: lde:LDBND_0025

4. 2.7.1.35 (Plastidal), EC 2.7.1.-
   Pyridoxol + ATP <-> Pyridoxine phosphate + ADP + H+  (cytosol)
   Genes: lde:LDBND_0025

5. 2.7.1.35 (Plastidal)
   PM + ATP <-> Pyridoxamine phosphate + ADP + H+  (cytosol)
   Genes: lde:LDBND_0025

6. O-Phospho-4-hydroxy-L-threonine:2-oxoglutarate aminotransferase, EC 2.6.1.52
   4-(Phosphonooxy)-threonine + 2-Oxoglutarate <-> 2-Oxo-3-hydroxy-4-phosphobutanoate + L-Glutamate  (cytosol)
   Genes: lde:LDBND_0928

7. O-Phospho-4-hydroxy-L-threonine phospho-lyase (adding water), EC 4.2.3.1
   H2O + 4-(Phosphonooxy)-threonine -> 4-Hydroxy-L-threonine + Phosphate  (cytosol)
   Genes: lde:LDBND_1656

Subsystem: Vitamin B6 metabolism